One subsystem of KBase model GCF_001578185.1, a genome-scale metabolic model of Peribacillus simplex: 11 reactions and 13 genes.
The model file names no subsystems; reactions are grouped by the subsystem or pathway that their identifiers have in BiGG, VMH, KEGG or MetaCyc, so a group may be only a fragment of its pathway.

reaction | equation | compartment | EC | gene rule | PMID
CoA:apo-[acyl-carrier-protein] pantetheinephosphotransferase | CoA + apo-ACP ⇌ Adenosine 3-5-bisphosphate + ACP | cytosol | 2.7.8.-, 2.7.8.7 | UP17_RS01365 | -
ATP:pantothenate 4'-phosphotransferase | ATP + PAN ⇌ ADP + H+ + 4-phosphopantothenate | cytosol | 2.7.1.33 | UP17_RS00400 or UP17_RS02835 | -
(R)-4'-Phosphopantothenate:L-cysteine ligase | CTP + L-Cysteine + 4-phosphopantothenate → PPi + CMP + 2 H+ + (R)-4'-Phosphopantothenoyl-L-cysteine | cytosol | 6.3.2.5 | UP17_RS07480 | -
N-[(R)-4'-Phosphopantothenoyl]-L-cysteine carboxy-lyase | H+ + (R)-4'-Phosphopantothenoyl-L-cysteine → CO2 + Phosphopantetheine | cytosol | 4.1.1.36 | UP17_RS07480 | -
ATP:pantetheine-4'-phosphate adenylyltransferase | ATP + Phosphopantetheine ⇌ PPi + Dephospho-CoA | cytosol | 2.7.7.3 | UP17_RS07180 | -
ATP:dephospho-CoA 3'-phosphotransferase | ATP + Dephospho-CoA → ADP + CoA + H+ | cytosol | 2.7.1.24 | UP17_RS18115 | -
(R)-4'-Phosphopantothenate:L-cysteine ligase | ATP + L-Cysteine + 4-phosphopantothenate → PPi + AMP + 2 H+ + (R)-4'-Phosphopantothenoyl-L-cysteine | cytosol | 6.3.2.5, 6.3.2.51 | UP17_RS07480 | -
(R)-Pantoate:NADP+ 2-oxidoreductase | NADP + Pantoate ⇌ NADPH + H+ + 2-Dehydropantoate | cytosol | 1.1.1.169 | (UP17_RS12475 and UP17_RS17730 and UP17_RS12480) or (UP17_RS02520 and UP17_RS07235) | -
5,10-Methylenetetrahydrofolate:3-methyl-2-oxobutanoate hydroxymethyltransferase | H2O + 3-Methyl-2-oxobutanoate + 5-10-Methylenetetrahydrofolate ⇌ Tetrahydrofolate + 2-Dehydropantoate | cytosol | 2.1.2.11 | UP17_RS15280 | -
2,3-Dihydroxy-3-methylbutanoate:NADP+ oxidoreductase (isomerizing) | NADPH + H+ + ALCTT ⇌ NADP + 2,3-Dihydroxy-isovalerate | cytosol | 1.1.1.86 | UP17_RS12475 and UP17_RS17730 and UP17_RS12480 | -
2,3-Dihydroxy-3-methylbutanoate hydro-lyase | 2,3-Dihydroxy-isovalerate → H2O + 3-Methyl-2-oxobutanoate | cytosol | 4.2.1.9 | UP17_RS14430 | -

Genes: UP17_RS07480, UP17_RS14430, UP17_RS18115, UP17_RS07180, UP17_RS01365, UP17_RS00400, UP17_RS02835, UP17_RS12475, UP17_RS17730, UP17_RS12480, UP17_RS02520, UP17_RS07235, UP17_RS15280

Subsystem: Pantothenate and CoA biosynthesis